Cardiolipin Biosynthesis CL(10:0/14:0/i-16:0/21:0) (SMP0599572)

Organism: Rattus norvegicus
Category: Metabolite Pathway / Metabolic
Propagated by homology from SMP0177712

Summary:
Cardiolipin (CL) is an important component of the inner mitochondrial membrane where it constitutes about 20% of the total lipid composition. It is essential for the optimal function of numerous enzymes that are involved in mitochondrial energy metabolism (Wikipedia). Cardiolipin biosynthesis occurs mainly in the mitochondria, but there also exists an alternative synthesis route for CDP-diacylglycerol that takes place in the endoplasmic reticulum. This second route may supplement this pathway. All membrane-localized enzymes are coloured dark green in the image. First, dihydroxyacetone phosphate (or glycerone phosphate) from glycolysis is used by the cytosolic enzyme glycerol-3-phosphate dehydrogenase [NAD(+)] to synthesize sn-glycerol 3-phosphate. Second, the mitochondrial outer membrane enzyme glycerol-3-phosphate acyltransferase esterifies an acyl-group to the sn-1 position of sn-glycerol 3-phosphate to form 1-acyl-sn-glycerol 3-phosphate (lysophosphatidic acid or LPA). Third, the enzyme 1-acyl-sn-glycerol-3-phosphate acyltransferase converts LPA into phosphatidic acid (PA or 1,2-diacyl-sn-glycerol 3-phosphate) by esterifying an acyl-group to the sn-2 position of the glycerol backbone. PA is then transferred to the inner mitochondrial membrane to continue cardiolipin synthesis. Fourth, magnesium-dependent phosphatidate cytidylyltransferase catalyzes the conversion of PA into CDP-diacylglycerol. Fifth, CDP-diacylglycerol--glycerol-3-phosphate 3-phosphatidyltransferase synthesizes phosphatidylglycerophosphate (PGP). Sixth, phosphatidylglycerophosphatase and protein-tyrosine phosphatase dephosphorylates PGP to form phosphatidylglycerol (PG). Last, cardiolipin synthase catalyzes the synthesis of cardiolipin by transferring a phosphatidyl group from a second CDP-diacylglycerol to PG. It requires a divalent metal cation cofactor.

References:
PMID 15057822, PMID 22673903, PMID 15489334, PMID 15632090